SRR9220520.asm1 (Gibbons-Lab/2021_microbiome_course_data): Secondary transporters
Organism: an organism or community that the file does not name
6 reactions and 3 genes.
The model file names no subsystems; reactions are grouped by the subsystem or pathway that their identifiers have in BiGG, VMH, KEGG or MetaCyc, so a group may be only a fragment of its pathway.

1. CELBt2
   Cellobiose [extracellular space] + H+ [extracellular space] → Cellobiose [cytosol] + H+ [cytosol]
   Genes: k141_3_9

2. 2-dehydro-3-deoxy-D-gluconate transport via proton symport, reversible
   2-Dehydro-3-deoxy-D-gluconate [extracellular space] + H+ [extracellular space] → 2-Dehydro-3-deoxy-D-gluconate [cytosol] + H+ [cytosol]

3. GALt2_3
   Beta D-Galactose [extracellular space] + H+ [extracellular space] → Beta D-Galactose [cytosol] + H+ [cytosol]
   Genes: k141_3_9

4. GLCAt2
   Alpha D-glucose [extracellular space] + H+ [extracellular space] → Alpha D-glucose [cytosol] + H+ [cytosol]
   Genes: k141_3_9

5. D sorbitol transport in via proton symport
   H+ [extracellular space] + D-Sorbitol [extracellular space] → H+ [cytosol] + D-Sorbitol [cytosol]
   Genes: k141_15_43 or k141_3_9

6. XANt3
   Uracil [extracellular space] + Xanthine [extracellular space] → Uracil [cytosol] + Xanthine [cytosol]
   Genes: k141_26_128